PlantCoreMetabolism v1.3.0 (cropsinsilico/tissue-specific-FBA-models): colanicacidbuildingblocksbiosynthesis
Organism: an organism or community that the file does not name
4 reactions and 37 genes.

- FRUCTOSE-6P ⇌ MANNOSE-6P in the cytoplasm. MANNPISOM-RXN:Mannose-6-phosphate isomerase (EC 5.3.1.8), encoded by Glyma.18G296300 or Glyma.08G365900 or Glyma.19G049300 or Glyma.13G045700.
- 0.65 GTP + H+ + MANNOSE-1P + 0.35 aGTP → 0.35 aPPI + 0.65 PPi + GDP-MANNOSE in the cytoplasm. 2.7.7.13-RXN:Mannose-1-phosphate guanylyltransferase, encoded by Glyma.11G223700 or Glyma.18G034400 or Glyma.19G050100 or Glyma.06G186400 or Glyma.04G178400 or Glyma.14G065900 or Glyma.02G250800 or Glyma.11G223500 or Glyma.19G072300.
- 0.5 aUTP + 0.85 H+ + 0.5 UTP + GLC-1-P ⇌ 0.65 PPi + 0.35 aPPI + UDP_GLUCOSE in the cytoplasm. GLUC1PURIDYLTRANS-RXN:UTP--glucose-1-phosphate uridylyltransferase (EC 2.7.7.9), encoded by Glyma.12G133100 or Glyma.18G044400 or Glyma.18G025500 or Glyma.11G231700 or Glyma.04G245100 or Glyma.02G241100 or Glyma.19G104700 or Glyma.06G118100 or Glyma.04G245100 or Glyma.13G152500 or Glyma.09G113700 or Glyma.06G001900 or Glyma.U041600 or Glyma.10G114200 or Glyma.14G210700.
- 2 NAD + H2O + UDP_GLUCOSE → 2 NADH + UDP-GLUCURONATE + 3 H+ in the cytoplasm. UGD-RXN:NIL (EC 1.1.1.22), encoded by Glyma.01G057100 or Glyma.08G243000 or Glyma.13G057700 or Glyma.18G265100 or Glyma.14G115200 or Glyma.20G026400 or Glyma.05G022600 or Glyma.02G115400 or Glyma.19G028500 or Glyma.17G077000.

Genes: Glyma.18G296300, Glyma.08G365900, Glyma.19G049300, Glyma.13G045700, Glyma.11G223700, Glyma.18G034400, Glyma.19G050100, Glyma.06G186400, Glyma.04G178400, Glyma.14G065900, Glyma.02G250800, Glyma.11G223500, Glyma.19G072300, Glyma.12G133100, Glyma.18G044400, Glyma.18G025500, Glyma.11G231700, Glyma.04G245100, Glyma.02G241100, Glyma.19G104700, Glyma.06G118100, Glyma.13G152500, Glyma.09G113700, Glyma.06G001900, Glyma.U041600, Glyma.10G114200, Glyma.14G210700, Glyma.01G057100, Glyma.08G243000, Glyma.13G057700, Glyma.18G265100, Glyma.14G115200, Glyma.20G026400, Glyma.05G022600, Glyma.02G115400, Glyma.19G028500, Glyma.17G077000